One subsystem of AGORA 1.03 Mitsuokella multacida DSM 20544, a genome-scale metabolic model of Mitsuokella multacida DSM 20544: 8 reactions and 7 genes.

reaction | equation | compartment | EC | gene rule | PMID
4-hydroxythreonine-4-phosphate dehydrogenase | 2-Amino-3-oxo-4-phosphonooxybutyrate + H+ → 3-Amino-2-oxopropyl phosphate + CO2 | cytosol | - | - | -
Erythrose 4-phosphate dehydrogenase | D-Erythrose 4-phosphate + H2O + NAD+ ⇌ 4-Phospho-D-erythronate + 2 H+ + NADH | cytosol | 1.2.1.72 | 500635.8.peg.748 | -
Pyridoxine biosynthesis glutamine amidotransferase | Glyceraldehyde 3-phosphate + L-glutamine + D-ribulose 5-phosphate(2-) → L-glutamate(1-) + 3 H2O + H+ + phosphate + Pyridoxal 5-phosphate | cytosol | - | 500635.8.peg.386 and 500635.8.peg.387 | -
O-Phospho-4-hydroxy-L-threonine:2-oxoglutarate aminotransferase | L-glutamate(1-) + 2-Oxo-3-hydroxy-4-phosphobutanoate ⇌ 2-Oxoglutarate + O-Phospho-4-hydroxy-L-threonine | cytosol | 2.6.1.52 | 500635.8.peg.1532 | -
4-Hydroxy-L-threonine synthase | H2O + O-Phospho-4-hydroxy-L-threonine → 4-Hydroxy-L-threonine + phosphate | cytosol | 4.2.3, 4.2.3.1 | 500635.8.peg.547 or 500635.8.peg.905 | -
Pyridoxamine Kinase | ATP + Pyridoxamine → ADP + H+ + Pyridoxamine 5-phosphate | cytosol | 2.7.1.35 | 500635.8.peg.1377 | -
Pyridoxal Kinase | ATP + Pyridoxal → ADP + H+ + Pyridoxal 5-phosphate | cytosol | 2.7.1.35 | 500635.8.peg.1377 | -
Pyridoxine Kinase | ATP + Pyridoxine → ADP + H+ + Pyridoxine 5-phosphate | cytosol | 2.7.1.35 | 500635.8.peg.1377 | -

Subsystem: Vitamin B6 metabolism